Path2Models BMID000000140242: Biosynthesis of ansamycins
Organism: Treponema primitia (strain ATCC BAA-887 / DSM 12427 / ZAS-2)
1 reaction and 6 genes.
The model assigns no subsystems; reactions are grouped by the KEGG pathway of their KEGG reaction, so a group may be only a fragment of its pathway. Arrows are two-way because the pipeline did not curate directions.

- sedoheptulose 7-phosphate(2-) + 1-deoxy-1-imino-D-erythrose 4-phosphate ⇌ 3-amino-3-deoxy-D-fructose 6-phosphate + D-ribose 5-phosphate in the intracellular. sedoheptulose-7-phosphate:D-glyceraldehyde-3-phosphate glycolaldehydetransferase (EC 2.2.1.-, 2.2.1.1), encoded by TREPR_0334 or TREPR_0335 or TREPR_0406 or TREPR_0407 or TREPR_1310 or TREPR_1311. KEGG R06590.